One subsystem of filtered-Reactions.tbl (DriesClose/Validation-PaRMMoSaHN), a genome-scale metabolic model of an organism or community that the file does not name: 7 reactions and 3 genes.

1. L-Cysteine hydrogen-sulfide-lyase (deaminating; pyruvate-forming), EC 4.4.1.1, 4.2.1.15
   H2O + L-Cysteine → H+ + Pyruvate + NH3 + H2S  (cytosol)
   Genes: MAHDIM_00730 or MAHDIM_04655 or MAHDIM_11165
   KEGG R00782; MetaNetX MNXR96994

2. L-Cystine L-Cysteine-lyase (deaminating), EC 4.4.1.1, 4.2.1.15
   H2O + L-Cystine ⇌ Pyruvate + NH3 + Thiocysteine  (cytosol)
   Genes: MAHDIM_00730 or MAHDIM_04655 or MAHDIM_11165
   KEGG R02408; MetaNetX MNXR96943

3. Cystathionine L-homocysteine-lyase (deaminating), EC 4.4.1.13, 4.4.1.6, 4.4.1.8
   H2O + Cystathionine → Pyruvate + NH3 + Homocysteine  (cytosol)
   Genes: MAHDIM_00730 or MAHDIM_04655

4. Selenocystathionine L-homocysteine-lyase (deaminating), EC 4.4.1.13, 4.4.1.6, 4.4.1.8
   H2O + Selenocystathionine → Pyruvate + NH3 + Selenohomocysteine  (cytosol)
   Genes: MAHDIM_00730 or MAHDIM_04655
   KEGG R04941; MetaNetX MNXR104316

5. S-Alkyl-L-cysteine alkylthiol-lyase (deaminating), EC 4.4.1.13, 4.4.1.6, 4.4.1.8
   H2O + H+ + S-Alkyl-L-cysteine → Pyruvate + NH3 + Alkyl thiol  (cytosol)
   Genes: MAHDIM_00730 or MAHDIM_04655
   KEGG R02953; MetaNetX MNXR107849

6. RS-CH2-CH(NH3+)COO- thiol-lyase (deaminating), EC 4.4.1.13, 4.4.1.6, 4.4.1.8
   H2O + H+ + S-Aryl-L-cysteine → Pyruvate + NH3 + RSH  (cytosol)
   Genes: MAHDIM_00730 or MAHDIM_04655
   KEGG R03528; MetaNetX MNXR108231

7. L-cystathionine L-homocysteine-lyase (deaminating; pyruvate-forming), EC 4.4.1.13, 4.4.1.6, 4.4.1.8
   H2O + (2R)-2-azaniumyl-4-{[(2R)-2-azaniumyl-2-carboxylatoethyl]sulfanyl}butanoate → Pyruvate + NH3 + Homocysteine  (cytosol)
   Genes: MAHDIM_00730 or MAHDIM_04655

Genes: MAHDIM_00730, MAHDIM_04655, MAHDIM_11165

Subsystem: glucosinolate biosynthesis from tryptophan